A KEGG organism pathway
Organism: Blautia luti (Prokaryotes > Bacteria > Clostridia > Blautia)
Projected from a reference pathway through KEGG orthologs, so not all of it need apply to this organism.
Only part of this genome's gene assignments is listed here. (part 2 of 5)

Reaction sequence 19:
(1) 3-Phospho-D-glycerate <=> 3-Phosphonooxypyruvate. 3-Phospho-D-glycerate + NAD+ <=> 3-Phosphonooxypyruvate + NADH + H+ (R01513, EC 1.1.1.95). Catalysed by D-3-phosphoglycerate dehydrogenase / 2-oxoglutarate reductase: Blut17040_20500.
(2) 3-Phosphonooxypyruvate <=> O-Phospho-L-serine. O-Phospho-L-serine + 2-Oxoglutarate <=> 3-Phosphonooxypyruvate + L-Glutamate (R04173, EC 2.6.1.52). Catalysed by phosphoserine aminotransferase: serC (Blut17040_20510).
(3) O-Phospho-L-serine <=> L-Serine. O-Phospho-L-serine + H2O <=> L-Serine + Orthophosphate (R00582, EC 3.1.3.3). Catalysed by phosphoserine / homoserine phosphotransferase: thrH.

Reaction sequence 20:
(1) L-Glutamate <=> L-Glutamyl 5-phosphate. ATP + L-Glutamate <=> ADP + L-Glutamyl 5-phosphate (R00239, EC 2.7.2.11). Catalysed by glutamate 5-kinase: proB (Blut17040_15270).
(2) L-Glutamyl 5-phosphate <=> L-Glutamate 5-semialdehyde. L-Glutamate 5-semialdehyde + Orthophosphate + NADP+ <=> L-Glutamyl 5-phosphate + NADPH + H+ (R03313, EC 1.2.1.41). Catalysed by glutamate-5-semialdehyde dehydrogenase: Blut17040_15300.
(3) L-Glutamate 5-semialdehyde <=> (S)-1-Pyrroline-5-carboxylate. L-Glutamate 5-semialdehyde <=> (S)-1-Pyrroline-5-carboxylate + H2O (R03314). Non-enzymatic.
(4) (S)-1-Pyrroline-5-carboxylate <=> L-Proline. L-Proline + NADP+ <=> (S)-1-Pyrroline-5-carboxylate + NADPH + H+ (R01251, EC 1.5.1.2). Catalysed by pyrroline-5-carboxylate reductase: proC (Blut17040_04620).

Reaction sequence 21:
(1) Phosphatidate <=> CDP-diacylglycerol. CTP + Phosphatidate <=> Diphosphate + CDP-diacylglycerol (R01799, EC 2.7.7.41). Catalysed by phosphatidate cytidylyltransferase: Blut17040_09100.
(2) CDP-diacylglycerol <=> Phosphatidylserine. CDP-diacylglycerol + L-Serine <=> CMP + Phosphatidylserine (R01800, EC 2.7.8.8). Catalysed by CDP-diacylglycerol---serine O-phosphatidyltransferase: Blut17040_09980.
(3) Phosphatidylserine <=> Phosphatidylethanolamine. Phosphatidylserine <=> Phosphatidylethanolamine + CO2 (R02055, EC 4.1.1.65). Catalysed by phosphatidylserine decarboxylase: Blut17040_09990.

Reaction sequence 22:
(1) Carbamoyl phosphate + L-Ornithine <=> L-Citrulline. Carbamoyl phosphate + L-Ornithine <=> Orthophosphate + L-Citrulline (R01398, EC 2.1.3.3). Catalysed by ornithine carbamoyltransferase: argF (Blut17040_00990).
(2) L-Citrulline + L-Aspartate <=> N-(L-Arginino)succinate. ATP + L-Citrulline + L-Aspartate <=> AMP + Diphosphate + N-(L-Arginino)succinate (R01954, EC 6.3.4.5). Catalysed by argininosuccinate synthase: Blut17040_03820.
(3) N-(L-Arginino)succinate <=> L-Arginine + Fumarate. N-(L-Arginino)succinate <=> Fumarate + L-Arginine (R01086, EC 4.3.2.1). Catalysed by argininosuccinate lyase: argH (Blut17040_10020).

Reaction sequence 23 (genes listed for only part of it):
(1) D-Glucose 1-phosphate <=> UDP-glucose. Reaction R00289.
(2) UDP-glucose <=> Amylose. Reaction R00292.
(3) From the substrate of step 1: D-Glucose 1-phosphate <=> ADP-glucose. ATP + D-Glucose 1-phosphate <=> Diphosphate + ADP-glucose (R00948, EC 2.7.7.27). Catalysed by glucose-1-phosphate adenylyltransferase: Blut17040_02910, glgD_1 (Blut17040_02920), Blut17040_32550, glgD_2 (Blut17040_32560).
(4) ADP-glucose <=> Amylose. ADP-glucose + Amylose <=> ADP + Amylose (R02421, EC 2.4.1.21). Catalysed by starch synthase: glgA_1 (Blut17040_10560), glgA_2 (Blut17040_23560).
(5) Amylose <=> Starch (R02110, EC 2.4.1.18). Catalysed by 1,4-alpha-glucan branching enzyme: glgB_1 (Blut17040_01480), glgB_2 (Blut17040_20480).

Reaction sequence 24:
(1) GDP-mannose <=> GDP-4-dehydro-6-deoxy-D-mannose. GDP-mannose <=> GDP-4-dehydro-6-deoxy-D-mannose + H2O (R00888, EC 4.2.1.47). Catalysed by GDPmannose 4,6-dehydratase: gmd (Blut17040_14930).
(2) GDP-4-dehydro-6-deoxy-D-mannose <=> GDP-6-deoxy-D-mannose. GDP-6-deoxy-D-mannose + NAD+ <=> GDP-4-dehydro-6-deoxy-D-mannose + NADH + H+ (R03397, EC 1.1.1.281). Catalysed by GDP-4-dehydro-6-deoxy-D-mannose reductase: Blut17040_12340. Alternatively: GDP-6-deoxy-D-mannose + NADP+ <=> GDP-4-dehydro-6-deoxy-D-mannose + NADPH + H+ (R03399, EC 1.1.1.281). Catalysed by GDP-4-dehydro-6-deoxy-D-mannose reductase: Blut17040_12340.

Reaction sequence 25:
(1) L-Serine <=> O-Acetyl-L-serine. L-Serine + Acetyl-CoA <=> O-Acetyl-L-serine + CoA (R00586, EC 2.3.1.30). Catalysed by serine O-acetyltransferase: Blut17040_07050.
(2) O-Acetyl-L-serine + Hydrogen sulfide <=> L-Cysteine. O-Acetyl-L-serine + Hydrogen sulfide <=> L-Cysteine + Acetate (R00897, EC 2.5.1.47). Catalysed by cysteine synthase: cysK (Blut17040_28040).

Reaction sequence 26:
(1) Acetyl-CoA <=> Acetyl phosphate. Acetyl-CoA + Orthophosphate <=> CoA + Acetyl phosphate (R00230, EC 2.3.1.8). Catalysed by phosphate acetyltransferase: pta (Blut17040_11910); putative phosphotransacetylase: Blut17040_26840.
(2) Acetyl phosphate <=> Acetate. ATP + Acetate <=> ADP + Acetyl phosphate (R00315, EC 2.7.2.1). Catalysed by acetate kinase: ackA (Blut17040_11920).

Reaction sequence 27:
(1) L-Fucose <=> L-Fucose 1-phosphate. ATP + L-Fucose <=> ADP + L-Fucose 1-phosphate (R03161, EC 2.7.1.52). Catalysed by fucokinase / fucose-1-phosphate guanylyltransferase: Blut17040_13890, Blut17040_14910.
(2) L-Fucose 1-phosphate <=> GDP-L-fucose. GTP + L-Fucose 1-phosphate <=> Diphosphate + GDP-L-fucose (R01951, EC 2.7.7.30). Catalysed by fucokinase / fucose-1-phosphate guanylyltransferase: Blut17040_13890, Blut17040_14910.

Reaction sequence 28 (genes listed for only part of it):
(1) Uroporphyrinogen III <=> Precorrin 2. 2 S-Adenosyl-L-methionine + Uroporphyrinogen III <=> 2 S-Adenosyl-L-homocysteine + Precorrin 2 (R03194, EC 2.1.1.107). Catalysed by uroporphyrinogen III methyltransferase / synthase: cobA (Blut17040_11640).
(2) Precorrin 2 <=> Sirohydrochlorin. Precorrin 2 + NAD+ <=> Sirohydrochlorin + NADH + H+ (R03947, EC 1.3.1.76). Catalysed by precorrin-2 dehydrogenase: Blut17040_11620.
(3) Sirohydrochlorin <=> Cobalt-sirohydrochlorin. Sirohydrochlorin + Cobalt ion <=> Cobalt-sirohydrochlorin + 2 H+ (R05807, EC 4.99.1.3). Catalysed by sirohydrochlorin cobaltochelatase: Blut17040_07130, Blut17040_13630.
(4) Cobalt-sirohydrochlorin <=> Cobalt-factor III. Cobalt-sirohydrochlorin + S-Adenosyl-L-methionine <=> Cobalt-factor III + S-Adenosyl-L-homocysteine (R05808, EC 2.1.1.151). Catalysed by precorrin-2/cobalt-factor-2 C20-methyltransferase: Blut17040_28590.
(5) Cobalt-factor III <=> Cobalt-precorrin 4. S-Adenosyl-L-methionine + Cobalt-factor III + Reduced acceptor <=> S-Adenosyl-L-homocysteine + Cobalt-precorrin 4 + Acceptor (R11580, EC 2.1.1.272). Catalysed by precorrin-3B C17-methyltransferase / cobalt-factor III methyltransferase: cobJ (Blut17040_11500).
(6) Cobalt-precorrin 4 <=> Cobalt-precorrin 5A. Cobalt-precorrin 4 + S-Adenosyl-L-methionine <=> Cobalt-precorrin 5A + S-Adenosyl-L-homocysteine (R05810, EC 2.1.1.271). Catalysed by precorrin-4/cobalt-precorrin-4 C11-methyltransferase: Blut17040_11480.
(7) Cobalt-precorrin 5A <=> Cobalt-precorrin 5B. Cobalt-precorrin 5A + H2O <=> Cobalt-precorrin 5B + Acetaldehyde (R07772, EC 3.7.1.12). Catalysed by cobalt-precorrin 5A hydrolase: cbiG (Blut17040_11490).
(8) Cobalt-precorrin 5B <=> Cobalt-precorrin 6. Cobalt-precorrin 5B + S-Adenosyl-L-methionine <=> Cobalt-precorrin 6 + S-Adenosyl-L-homocysteine (R07773, EC 2.1.1.195). Catalysed by cobalt-precorrin-5B (C1)-methyltransferase: cbiD (Blut17040_11470).
(9) Cobalt-precorrin 6 <=> Cobalt-dihydro-precorrin 6. Reaction R05812.
(10) Cobalt-dihydro-precorrin 6 <=> Cobalt-precorrin 7. Cobalt-dihydro-precorrin 6 + S-Adenosyl-L-methionine <=> Cobalt-precorrin 7 + S-Adenosyl-L-homocysteine + CO2 (R07774, EC 2.1.1.196). Catalysed by precorrin-6B C5,15-methyltransferase / cobalt-precorrin-6B C5,C15-methyltransferase: Blut17040_11510.
(11) Cobalt-precorrin 7 <=> Cobalt-precorrin 8. Cobalt-precorrin 7 + S-Adenosyl-L-methionine <=> Cobalt-precorrin 8 + S-Adenosyl-L-homocysteine (R07775, EC 2.1.1.289). Catalysed by precorrin-6B C5,15-methyltransferase / cobalt-precorrin-6B C5,C15-methyltransferase: Blut17040_11510.
(12) Cobalt-precorrin 8 <=> Cobyrinate (R05814, EC 5.4.99.60). Catalysed by precorrin-8X/cobalt-precorrin-8 methylmutase: Blut17040_11560.
(13) Cobyrinate <=> Cob(II)yrinate a,c diamide. Cobyrinate + 2 L-Glutamine + 2 ATP + 2 H2O <=> Cob(II)yrinate a,c diamide + 2 L-Glutamate + 2 ADP + 2 Orthophosphate (R05815, EC 6.3.5.11). Catalysed by cobyrinic acid a,c-diamide synthase: Blut17040_11520.

Reaction sequence 29 (genes listed for only part of it):
(1) GTP <=> Formamidopyrimidine nucleoside triphosphate. GTP + H2O <=> Formamidopyrimidine nucleoside triphosphate (R00428, EC 3.5.4.16). Catalysed by GTP cyclohydrolase IA: folE (Blut17040_11190).
(2) Formamidopyrimidine nucleoside triphosphate <=> 2,5-Diaminopyrimidine nucleoside triphosphate. Formamidopyrimidine nucleoside triphosphate + H2O <=> 2,5-Diaminopyrimidine nucleoside triphosphate + Formate (R05046, EC 3.5.4.16). Catalysed by GTP cyclohydrolase IA: folE.
(3) 2,5-Diaminopyrimidine nucleoside triphosphate <=> 2,5-Diamino-6-(5'-triphosphoryl-3',4'-trihydroxy-2'-oxopentyl)-amino-4-oxopyrimidine (R05048, EC 3.5.4.16). Catalysed by GTP cyclohydrolase IA: folE.
(4) 2,5-Diamino-6-(5'-triphosphoryl-3',4'-trihydroxy-2'-oxopentyl)-amino-4-oxopyrimidine <=> 7,8-Dihydroneopterin 3'-triphosphate. 7,8-Dihydroneopterin 3'-triphosphate + H2O <=> 2,5-Diamino-6-(5'-triphosphoryl-3',4'-trihydroxy-2'-oxopentyl)-amino-4-oxopyrimidine (R04639, EC 3.5.4.16). Catalysed by GTP cyclohydrolase IA: folE.
(5) 7,8-Dihydroneopterin 3'-triphosphate <=> Dihydroneopterin phosphate. Reaction R04638.
(6) Dihydroneopterin phosphate <=> 7,8-Dihydroneopterin. Reaction R04621.
(7) 7,8-Dihydroneopterin <=> 6-(Hydroxymethyl)-7,8-dihydropterin. 7,8-Dihydroneopterin <=> Glycolaldehyde + 6-(Hydroxymethyl)-7,8-dihydropterin (R03504, EC 4.1.2.25). Catalysed by dihydroneopterin aldolase / 2-amino-4-hydroxy-6-hydroxymethyldihydropteridine diphosphokinase: folK (Blut17040_11220).
(8) 6-(Hydroxymethyl)-7,8-dihydropterin <=> 6-Hydroxymethyl-7,8-dihydropterin diphosphate. ATP + 6-(Hydroxymethyl)-7,8-dihydropterin <=> AMP + 6-Hydroxymethyl-7,8-dihydropterin diphosphate (R03503, EC 2.7.6.3). Catalysed by dihydroneopterin aldolase / 2-amino-4-hydroxy-6-hydroxymethyldihydropteridine diphosphokinase: folK.
(9) From the product of step 7: 6-(Hydroxymethyl)-7,8-dihydropterin <=> Dihydropteroate. 6-(Hydroxymethyl)-7,8-dihydropterin + 4-Aminobenzoate <=> Dihydropteroate + H2O (R03066, EC 2.5.1.15). Catalysed by dihydropteroate synthase: folP (Blut17040_11210).
(10) From the product of step 8: 6-Hydroxymethyl-7,8-dihydropterin diphosphate <=> Dihydropteroate. 6-Hydroxymethyl-7,8-dihydropterin diphosphate + 4-Aminobenzoate <=> Diphosphate + Dihydropteroate (R03067, EC 2.5.1.15). Catalysed by dihydropteroate synthase: folP.
(11) Dihydropteroate <=> Dihydrofolate. ATP + Dihydropteroate + L-Glutamate <=> ADP + Orthophosphate + Dihydrofolate (R02237, EC 6.3.2.12, 6.3.2.17). Catalysed by dihydrofolate synthase / folylpolyglutamate synthase: Blut17040_09250, Blut17040_25750.
(12) Dihydrofolate <=> Tetrahydrofolate. Tetrahydrofolate + NAD+ <=> Dihydrofolate + NADH + H+ (R00936, EC 1.5.1.3). Catalysed by dihydrofolate reductase: dfrA (Blut17040_07180). Alternatively: Tetrahydrofolate + NADP+ <=> Dihydrofolate + NADPH + H+ (R00939, EC 1.5.1.3). Catalysed by dihydrofolate reductase: dfrA.

Reaction sequence 30 (genes listed for only part of it):
(1) 5-Phospho-alpha-D-ribose 1-diphosphate + L-Glutamine <=> 5-Phosphoribosylamine. 5-Phosphoribosylamine + Diphosphate + L-Glutamate <=> L-Glutamine + 5-Phospho-alpha-D-ribose 1-diphosphate + H2O (R01072, EC 2.4.2.14). Catalysed by amidophosphoribosyltransferase: purF (Blut17040_10590).
(2) 5-Phosphoribosylamine <=> 5'-Phosphoribosylglycinamide. ATP + 5-Phosphoribosylamine + Glycine <=> ADP + Orthophosphate + 5'-Phosphoribosylglycinamide (R04144, EC 6.3.4.13). Catalysed by phosphoribosylamine---glycine ligase: purD (Blut17040_08800).
(3) 5'-Phosphoribosylglycinamide <=> 5'-Phosphoribosyl-N-formylglycinamide. 10-Formyltetrahydrofolate + 5'-Phosphoribosylglycinamide <=> Tetrahydrofolate + 5'-Phosphoribosyl-N-formylglycinamide (R04325, EC 2.1.2.2). Catalysed by phosphoribosylglycinamide formyltransferase 1: purN (Blut17040_08790).
(4) 5'-Phosphoribosyl-N-formylglycinamide <=> 2-(Formamido)-N1-(5'-phosphoribosyl)acetamidine. ATP + 5'-Phosphoribosyl-N-formylglycinamide + L-Glutamine + H2O <=> ADP + Orthophosphate + 2-(Formamido)-N1-(5'-phosphoribosyl)acetamidine + L-Glutamate (R04463, EC 6.3.5.3). Catalysed by phosphoribosylformylglycinamidine synthase: Blut17040_25180.
(5) 2-(Formamido)-N1-(5'-phosphoribosyl)acetamidine <=> Aminoimidazole ribotide. ATP + 2-(Formamido)-N1-(5'-phosphoribosyl)acetamidine <=> ADP + Orthophosphate + Aminoimidazole ribotide (R04208, EC 6.3.3.1). Catalysed by phosphoribosylformylglycinamidine cyclo-ligase: purM (Blut17040_08780).
(6) Aminoimidazole ribotide <=> 5-Carboxyamino-1-(5-phospho-D-ribosyl)imidazole. Reaction R07404.
(7) 5-Carboxyamino-1-(5-phospho-D-ribosyl)imidazole <=> 1-(5-Phospho-D-ribosyl)-5-amino-4-imidazolecarboxylate (R07405, EC 5.4.99.18). Catalysed by 5-(carboxyamino)imidazole ribonucleotide mutase: purE (Blut17040_08770).
(8) 1-(5-Phospho-D-ribosyl)-5-amino-4-imidazolecarboxylate <=> 1-(5'-Phosphoribosyl)-5-amino-4-(N-succinocarboxamide)-imidazole. ATP + 1-(5-Phospho-D-ribosyl)-5-amino-4-imidazolecarboxylate + L-Aspartate <=> ADP + Orthophosphate + 1-(5'-Phosphoribosyl)-5-amino-4-(N-succinocarboxamide)-imidazole (R04591, EC 6.3.2.6). Catalysed by phosphoribosylaminoimidazole-succinocarboxamide synthase: Blut17040_18700.
(9) 1-(5'-Phosphoribosyl)-5-amino-4-(N-succinocarboxamide)-imidazole <=> 1-(5'-Phosphoribosyl)-5-amino-4-imidazolecarboxamide. 1-(5'-Phosphoribosyl)-5-amino-4-(N-succinocarboxamide)-imidazole <=> Fumarate + 1-(5'-Phosphoribosyl)-5-amino-4-imidazolecarboxamide (R04559, EC 4.3.2.2). Catalysed by adenylosuccinate lyase: purB (Blut17040_24090).
(10) 1-(5'-Phosphoribosyl)-5-amino-4-imidazolecarboxamide <=> 1-(5'-Phosphoribosyl)-5-formamido-4-imidazolecarboxamide. 10-Formyltetrahydrofolate + 1-(5'-Phosphoribosyl)-5-amino-4-imidazolecarboxamide <=> Tetrahydrofolate + 1-(5'-Phosphoribosyl)-5-formamido-4-imidazolecarboxamide (R04560, EC 2.1.2.3). Catalysed by phosphoribosylaminoimidazolecarboxamide formyltransferase / IMP cyclohydrolase: Blut17040_07370.
(11) 1-(5'-Phosphoribosyl)-5-formamido-4-imidazolecarboxamide <=> IMP. IMP + H2O <=> 1-(5'-Phosphoribosyl)-5-formamido-4-imidazolecarboxamide (R01127, EC 3.5.4.10). Catalysed by phosphoribosylaminoimidazolecarboxamide formyltransferase / IMP cyclohydrolase: Blut17040_07370; IMP cyclohydrolase: Blut17040_07360.

Reaction sequence 31 (genes listed for only part of it):
(1) Acetyl-CoA + Oxaloacetate <=> Citrate. Reaction R00351 (Blut17040_17950, Blut17040_20700), as in step 1 of reaction sequence 7.
(2) Citrate <=> Isocitrate. Reaction R01325 (Blut17040_29200), as in step 2 of reaction sequence 7. Then: Reaction R01900 (Blut17040_29200), as in step 2 of reaction sequence 7. Alternatively: Reaction R01324 (Blut17040_29200), as in step 2 of reaction sequence 7.
(3) Isocitrate <=> 2-Oxoglutarate. Reaction R01899 (Blut17040_15060), as in step 3 of reaction sequence 7. Then: Reaction R00268 (Blut17040_15060), as in step 3 of reaction sequence 7. Alternatively: Reaction R00267 (Blut17040_15060), as in step 3 of reaction sequence 7.
(4) 2-Oxoglutarate + Enzyme N6-(lipoyl)lysine => [Dihydrolipoyllysine-residue succinyltransferase] S-succinyldihydrolipoyllysine. Reaction R00621 then R03316 or R01700.
(5) [Dihydrolipoyllysine-residue succinyltransferase] S-succinyldihydrolipoyllysine => Succinyl-CoA + Enzyme N6-(dihydrolipoyl)lysine. Reaction R02570.
(6) Enzyme N6-(dihydrolipoyl)lysine <=> Enzyme N6-(lipoyl)lysine. Reaction R07618.
(7) Succinyl-CoA <=> Succinate. Reaction R00405 or R00432 or R00727 or R10343.
(8) Succinate <=> Fumarate. Quinone + Succinate <=> Hydroquinone + Fumarate (R02164, EC 1.3.5.1). Catalysed by succinate dehydrogenase flavoprotein subunit: sdhA (Blut17040_33570); succinate dehydrogenase iron-sulfur subunit: sdhB (Blut17040_33560).
(9) Fumarate <=> (S)-Malate. (S)-Malate <=> Fumarate + H2O (R01082, EC 4.2.1.2). Catalysed by fumarate hydratase subunit alpha: Blut17040_18800; fumarate hydratase subunit beta: Blut17040_18790.
(10) (S)-Malate <=> Oxaloacetate. Reaction R00342 or R00361.

Reaction sequence 32 (genes listed for only part of it):
(1) L-Aspartate <=> 4-Phospho-L-aspartate. Reaction R00480 (Blut17040_08460, Blut17040_28770), as in step 1 of reaction sequence 5.
(2) 4-Phospho-L-aspartate <=> L-Aspartate 4-semialdehyde. Reaction R02291 (asd), as in step 2 of reaction sequence 5.
(3) L-Aspartate 4-semialdehyde <=> (2S,4S)-4-Hydroxy-2,3,4,5-tetrahydrodipicolinate. Reaction R10147 (dapA), as in step 3 of reaction sequence 5.
(4) (2S,4S)-4-Hydroxy-2,3,4,5-tetrahydrodipicolinate <=> 2,3,4,5-Tetrahydrodipicolinate. Reaction R04198 (dapB), as in step 4 of reaction sequence 5. Alternatively: Reaction R04199 (dapB), as in step 4 of reaction sequence 5.
(5) 2,3,4,5-Tetrahydrodipicolinate <=> N-Succinyl-2-L-amino-6-oxoheptanedioate. Reaction R04365.
(6) N-Succinyl-2-L-amino-6-oxoheptanedioate <=> N-Succinyl-LL-2,6-diaminoheptanedioate. N-Succinyl-LL-2,6-diaminoheptanedioate + 2-Oxoglutarate <=> N-Succinyl-2-L-amino-6-oxoheptanedioate + L-Glutamate (R04475, EC 2.6.1.17). Catalysed by acetylornithine/N-succinyldiaminopimelate aminotransferase: Blut17040_03860.
(7) N-Succinyl-LL-2,6-diaminoheptanedioate <=> LL-2,6-Diaminoheptanedioate. N-Succinyl-LL-2,6-diaminoheptanedioate + H2O <=> Succinate + LL-2,6-Diaminoheptanedioate (R02734, EC 3.5.1.18). Catalysed by succinyl-diaminopimelate desuccinylase: pepV (Blut17040_04550).
(8) LL-2,6-Diaminoheptanedioate <=> meso-2,6-Diaminoheptanedioate. Reaction R02735 (dapF_1, dapF_2), as in step 6 of reaction sequence 5.
(9) meso-2,6-Diaminoheptanedioate <=> L-Lysine. Reaction R00451 (Blut17040_11710), as in step 7 of reaction sequence 5.

Reaction sequence 33 (genes listed for only part of it):
(1) GTP <=> 2,5-Diamino-6-(5-phospho-D-ribosylamino)pyrimidin-4(3H)-one. GTP + 4 H2O <=> Formate + 2,5-Diamino-6-(5-phospho-D-ribosylamino)pyrimidin-4(3H)-one + 2 Orthophosphate (R00425, EC 3.5.4.25). Catalysed by 3,4-dihydroxy 2-butanone 4-phosphate synthase / GTP cyclohydrolase II: Blut17040_22980.
(2) 2,5-Diamino-6-(5-phospho-D-ribosylamino)pyrimidin-4(3H)-one <=> 5-Amino-6-(5'-phosphoribosylamino)uracil. 2,5-Diamino-6-(5-phospho-D-ribosylamino)pyrimidin-4(3H)-one + H2O <=> 5-Amino-6-(5'-phosphoribosylamino)uracil + Ammonia (R03459, EC 3.5.4.26). Catalysed by diaminohydroxyphosphoribosylaminopyrimidine deaminase / 5-amino-6-(5-phosphoribosylamino)uracil reductase: ribD (Blut17040_23000).
(3) 5-Amino-6-(5'-phosphoribosylamino)uracil <=> 5-Amino-6-(5'-phospho-D-ribitylamino)uracil. 5-Amino-6-(5'-phospho-D-ribitylamino)uracil + NADP+ <=> 5-Amino-6-(5'-phosphoribosylamino)uracil + NADPH + H+ (R03458, EC 1.1.1.193). Catalysed by diaminohydroxyphosphoribosylaminopyrimidine deaminase / 5-amino-6-(5-phosphoribosylamino)uracil reductase: ribD.
(4) 5-Amino-6-(5'-phospho-D-ribitylamino)uracil <=> 5-Amino-6-(1-D-ribitylamino)uracil. Reaction R07280.
(5) New starting compound: D-Ribulose 5-phosphate <=> L-3,4-Dihydroxybutan-2-one 4-phosphate. D-Ribulose 5-phosphate <=> L-3,4-Dihydroxybutan-2-one 4-phosphate + Formate (R07281, EC 4.1.99.12). Catalysed by 3,4-dihydroxy 2-butanone 4-phosphate synthase / GTP cyclohydrolase II: Blut17040_22980.
(6) 5-Amino-6-(1-D-ribitylamino)uracil + L-3,4-Dihydroxybutan-2-one 4-phosphate <=> 6,7-Dimethyl-8-(D-ribityl)lumazine. 5-Amino-6-(1-D-ribitylamino)uracil + L-3,4-Dihydroxybutan-2-one 4-phosphate <=> 6,7-Dimethyl-8-(D-ribityl)lumazine + 2 H2O + Orthophosphate (R04457, EC 2.5.1.78). Catalysed by 6,7-dimethyl-8-ribityllumazine synthase: ribE (Blut17040_22970).
(7) 6,7-Dimethyl-8-(D-ribityl)lumazine <=> Riboflavin. 2 6,7-Dimethyl-8-(D-ribityl)lumazine <=> Riboflavin + 5-Amino-6-(1-D-ribitylamino)uracil (R00066, EC 2.5.1.9). Catalysed by riboflavin synthase: Blut17040_22990.
(8) Riboflavin <=> FMN. ATP + Riboflavin <=> ADP + FMN (R00549, EC 2.7.1.26). Catalysed by riboflavin kinase / FMN adenylyltransferase: ribF (Blut17040_09400).
(9) FMN <=> FAD. ATP + FMN <=> Diphosphate + FAD (R00161, EC 2.7.7.2). Catalysed by riboflavin kinase / FMN adenylyltransferase: ribF.

Reaction sequence 34 (genes listed for only part of it):
(1) 5-Phospho-alpha-D-ribose 1-diphosphate <=> 1-(5-Phospho-D-ribosyl)-ATP. 1-(5-Phospho-D-ribosyl)-ATP + Diphosphate <=> ATP + 5-Phospho-alpha-D-ribose 1-diphosphate (R01071, EC 2.4.2.17). Catalysed by ATP phosphoribosyltransferase: hisG (Blut17040_13590).
(2) 1-(5-Phospho-D-ribosyl)-ATP <=> Phosphoribosyl-AMP. Reaction R04035.
(3) Phosphoribosyl-AMP <=> 5-(5-Phospho-D-ribosylaminoformimino)-1-(5-phosphoribosyl)-imidazole-4-carboxamide. Reaction R04037.
(4) 5-(5-Phospho-D-ribosylaminoformimino)-1-(5-phosphoribosyl)-imidazole-4-carboxamide <=> N-(5'-Phospho-D-1'-ribulosylformimino)-5-amino-1-(5''-phospho-D-ribosyl)-4-imidazolecarboxamide (R04640, EC 5.3.1.16). Catalysed by phosphoribosylformimino-5-aminoimidazole carboxamide ribotide isomerase: hisA (Blut17040_28870).
(5) N-(5'-Phospho-D-1'-ribulosylformimino)-5-amino-1-(5''-phospho-D-ribosyl)-4-imidazolecarboxamide <=> D-erythro-1-(Imidazol-4-yl)glycerol 3-phosphate. N-(5'-Phospho-D-1'-ribulosylformimino)-5-amino-1-(5''-phospho-D-ribosyl)-4-imidazolecarboxamide + L-Glutamine <=> D-erythro-1-(Imidazol-4-yl)glycerol 3-phosphate + 1-(5'-Phosphoribosyl)-5-amino-4-imidazolecarboxamide + L-Glutamate (R04558, EC 4.3.2.10). Catalysed by imidazole glycerol-phosphate synthase subunit HisF: Blut17040_13620, hisF (Blut17040_20600); imidazole glycerol-phosphate synthase subunit HisH: hisH (Blut17040_20610).
(6) D-erythro-1-(Imidazol-4-yl)glycerol 3-phosphate <=> 3-(Imidazol-4-yl)-2-oxopropyl phosphate. D-erythro-1-(Imidazol-4-yl)glycerol 3-phosphate <=> 3-(Imidazol-4-yl)-2-oxopropyl phosphate + H2O (R03457, EC 4.2.1.19). Catalysed by imidazoleglycerol-phosphate dehydratase: hisB (Blut17040_13610).
(7) 3-(Imidazol-4-yl)-2-oxopropyl phosphate <=> L-Histidinol phosphate. L-Histidinol phosphate + 2-Oxoglutarate <=> 3-(Imidazol-4-yl)-2-oxopropyl phosphate + L-Glutamate (R03243, EC 2.6.1.9). Catalysed by histidinol-phosphate aminotransferase: hisC (Blut17040_28260).
(8) L-Histidinol phosphate <=> L-Histidinol. L-Histidinol phosphate + H2O <=> L-Histidinol + Orthophosphate (R03013, EC 3.1.3.15). Catalysed by histidinol-phosphatase (PHP family): Blut17040_23440.
(9) L-Histidinol <=> L-Histidinal. L-Histidinol + NAD+ <=> L-Histidinal + NADH + H+ (R03012, EC 1.1.1.23). Catalysed by histidinol dehydrogenase: hisD (Blut17040_13600).
(10) L-Histidinal <=> L-Histidine. L-Histidinal + H2O + NAD+ <=> L-Histidine + NADH + H+ (R01163, EC 1.1.1.23). Catalysed by histidinol dehydrogenase: hisD.

Reaction sequence 35 (genes listed for only part of it):
(1) beta-D-Glucose 6-phosphate <=> D-Glucono-1,5-lactone 6-phosphate. Reaction R02736 or R10907.
(2) D-Glucono-1,5-lactone 6-phosphate <=> 6-Phospho-D-gluconate. D-Glucono-1,5-lactone 6-phosphate + H2O <=> 6-Phospho-D-gluconate (R02035, EC 3.1.1.31). Catalysed by 6-phosphogluconolactonase: Blut17040_11670.
(3) 6-Phospho-D-gluconate <=> D-Ribulose 5-phosphate. Reaction R01528 or R10221.
(4) D-Ribulose 5-phosphate <=> D-Xylulose 5-phosphate. Reaction R01529 (rpe), as in step 4 of reaction sequence 12.
(5) From the product of step 3: D-Ribulose 5-phosphate <=> D-Ribose 5-phosphate. Reaction R01056 (rpiB), as in step 5 of reaction sequence 12.
(6) D-Ribose 5-phosphate + D-Xylulose 5-phosphate <=> Sedoheptulose 7-phosphate + D-Glyceraldehyde 3-phosphate. Reaction R01641 (Blut17040_03060, Blut17040_03070), as in step 3 of reaction sequence 12.
(7) Sedoheptulose 7-phosphate + D-Glyceraldehyde 3-phosphate <=> D-Erythrose 4-phosphate + D-Fructose 6-phosphate. Reaction R08575 (fsa), as in step 2 of reaction sequence 12.
(8) D-Erythrose 4-phosphate + D-Xylulose 5-phosphate <=> D-Fructose 6-phosphate + D-Glyceraldehyde 3-phosphate. Reaction R01067 (Blut17040_03060, Blut17040_03070), as in step 1 of reaction sequence 12.
(9) D-Fructose 6-phosphate <=> alpha-D-Glucose 6-phosphate. Reaction R13199 (Blut17040_31070), as in step 2 of reaction sequence 3.
(10) alpha-D-Glucose 6-phosphate <=> beta-D-Glucose 6-phosphate (R02739, EC 5.3.1.9). Catalysed by glucose-6-phosphate isomerase: Blut17040_31070.

Reaction sequence 36 (genes listed for only part of it):
(1) L-Aspartate <=> 4-Phospho-L-aspartate. Reaction R00480 (Blut17040_08460, Blut17040_28770), as in step 1 of reaction sequence 5.
(2) 4-Phospho-L-aspartate <=> L-Aspartate 4-semialdehyde. Reaction R02291 (asd), as in step 2 of reaction sequence 5.
(3) L-Aspartate 4-semialdehyde <=> L-Homoserine. Reaction R01773 (Blut17040_23230, Blut17040_28780), as in step 3 of reaction sequence 10. Alternatively: Reaction R01775 (Blut17040_23230, Blut17040_28780), as in step 3 of reaction sequence 10.
(4) L-Homoserine <=> O-Succinyl-L-homoserine. Succinyl-CoA + L-Homoserine <=> CoA + O-Succinyl-L-homoserine (R01777, EC 2.3.1.46). Catalysed by homoserine O-succinyltransferase/O-acetyltransferase: metA (Blut17040_19940).
(5) O-Succinyl-L-homoserine <=> L-Cystathionine. Reaction R03260.
(6) From the product of step 3: L-Homoserine <=> O-Phospho-L-homoserine. Reaction R01771 (thrH), as in step 4 of reaction sequence 10.
(7) O-Phospho-L-homoserine <=> L-Cystathionine. Reaction R13363.
(8) L-Cystathionine <=> L-Homocysteine. L-Cystathionine + H2O <=> L-Homocysteine + Ammonia + Pyruvate (R01286, EC 4.4.1.13). Catalysed by cysteine-S-conjugate beta-lyase: Blut17040_00810.
(9) L-Homocysteine <=> L-Methionine. 5-Methyltetrahydrofolate + L-Homocysteine <=> Tetrahydrofolate + L-Methionine (R00946, EC 2.1.1.13). Catalysed by 5-methyltetrahydrofolate--homocysteine methyltransferase: Blut17040_20370.

Reaction sequence 37 (genes listed for only part of it):
(1) D-Glyceraldehyde 3-phosphate + Pyruvate <=> 1-Deoxy-D-xylulose 5-phosphate. Pyruvate + D-Glyceraldehyde 3-phosphate <=> 1-Deoxy-D-xylulose 5-phosphate + CO2 (R05636, EC 2.2.1.7). Catalysed by 1-deoxy-D-xylulose-5-phosphate synthase: dxs (Blut17040_23640).
(2) 1-Deoxy-D-xylulose 5-phosphate <=> 2-C-Methyl-D-erythritol 4-phosphate. 2-C-Methyl-D-erythritol 4-phosphate + NADP+ <=> 1-Deoxy-D-xylulose 5-phosphate + NADPH + H+ (R05688, EC 1.1.1.267). Catalysed by 1-deoxy-D-xylulose-5-phosphate reductoisomerase: Blut17040_09110.
(3) 2-C-Methyl-D-erythritol 4-phosphate <=> 4-(Cytidine 5'-diphospho)-2-C-methyl-D-erythritol. 2-C-Methyl-D-erythritol 4-phosphate + CTP <=> 4-(Cytidine 5'-diphospho)-2-C-methyl-D-erythritol + Diphosphate (R05633, EC 2.7.7.60). Catalysed by 2-C-methyl-D-erythritol 4-phosphate cytidylyltransferase: ispD (Blut17040_05960).
(4) 4-(Cytidine 5'-diphospho)-2-C-methyl-D-erythritol <=> 2-Phospho-4-(cytidine 5'-diphospho)-2-C-methyl-D-erythritol. 4-(Cytidine 5'-diphospho)-2-C-methyl-D-erythritol + ATP <=> 2-Phospho-4-(cytidine 5'-diphospho)-2-C-methyl-D-erythritol + ADP (R05634, EC 2.7.1.148). Catalysed by 4-diphosphocytidyl-2-C-methyl-D-erythritol kinase: ispE (Blut17040_01360).
(5) 2-Phospho-4-(cytidine 5'-diphospho)-2-C-methyl-D-erythritol <=> 2-C-Methyl-D-erythritol 2,4-cyclodiphosphate. 2-Phospho-4-(cytidine 5'-diphospho)-2-C-methyl-D-erythritol <=> 2-C-Methyl-D-erythritol 2,4-cyclodiphosphate + CMP (R05637, EC 4.6.1.12). Catalysed by 2-C-methyl-D-erythritol 2,4-cyclodiphosphate synthase: ispF (Blut17040_08500).
(6) 2-C-Methyl-D-erythritol 2,4-cyclodiphosphate <=> 1-Hydroxy-2-methyl-2-butenyl 4-diphosphate. 2-C-Methyl-D-erythritol 2,4-cyclodiphosphate + 2 Reduced ferredoxin <=> 1-Hydroxy-2-methyl-2-butenyl 4-diphosphate + H2O + 2 Oxidized ferredoxin (R08689, EC 1.17.7.1). Catalysed by (E)-4-hydroxy-3-methylbut-2-enyl-diphosphate synthase: ispG (Blut17040_07220). Alternatively: 1-Hydroxy-2-methyl-2-butenyl 4-diphosphate + H2O + Oxidized flavodoxin <=> 2-C-Methyl-D-erythritol 2,4-cyclodiphosphate + Reduced flavodoxin (R10859, EC 1.17.7.3). Catalysed by (E)-4-hydroxy-3-methylbut-2-enyl-diphosphate synthase: ispG.
(7) 1-Hydroxy-2-methyl-2-butenyl 4-diphosphate <=> Isopentenyl diphosphate. 1-Hydroxy-2-methyl-2-butenyl 4-diphosphate + 2 Reduced ferredoxin + 2 H+ <=> Isopentenyl diphosphate + 2 Oxidized ferredoxin + H2O (R05884, EC 1.17.7.4). Catalysed by 4-hydroxy-3-methylbut-2-en-1-yl diphosphate reductase: Blut17040_13090.
(8) Isopentenyl diphosphate <=> Dimethylallyl diphosphate. Reaction R01123.

Reaction sequence 38 (genes listed for only part of it):
(1) Sulfur-carrier protein <=> Adenylyl-[sulfur-carrier protein]. Sulfur-carrier protein + ATP <=> Adenylyl-[sulfur-carrier protein] + Diphosphate (R07459, EC 2.7.7.73). Catalysed by sulfur carrier protein ThiS adenylyltransferase: thiF (Blut17040_26440).
(2) Adenylyl-[sulfur-carrier protein] <=> Thiocarboxy-[sulfur-carrier protein]. [Enzyme]-S-sulfanylcysteine + Adenylyl-[sulfur-carrier protein] + Reduced acceptor <=> AMP + Thiocarboxy-[sulfur-carrier protein] + [Enzyme]-cysteine + Acceptor (R07461, EC 2.8.1.4). Catalysed by tRNA uracil 4-sulfurtransferase: thiI (Blut17040_24380).
(3) New starting compound: L-Tyrosine <=> Iminoglycine. L-Tyrosine + S-Adenosyl-L-methionine + Reduced acceptor <=> Iminoglycine + 4-Cresol + 5'-Deoxyadenosine + L-Methionine + Acceptor (R10246, EC 4.1.99.19). Catalysed by 2-iminoacetate synthase: thiH (Blut17040_26420).
(4) 1-Deoxy-D-xylulose 5-phosphate + Iminoglycine + Thiocarboxy-[sulfur-carrier protein] <=> 2-[(2R,5Z)-2-Carboxy-4-methylthiazol-5(2H)-ylidene]ethyl phosphate. 1-Deoxy-D-xylulose 5-phosphate + Iminoglycine + Thiocarboxy-[sulfur-carrier protein] <=> 2-[(2R,5Z)-2-Carboxy-4-methylthiazol-5(2H)-ylidene]ethyl phosphate + Sulfur-carrier protein + 2 H2O (R10247, EC 2.8.1.10). Catalysed by thiazole synthase: Blut17040_26430.
(5) 2-[(2R,5Z)-2-Carboxy-4-methylthiazol-5(2H)-ylidene]ethyl phosphate <=> 2-(2-Carboxy-4-methylthiazol-5-yl)ethyl phosphate. Reaction R09977.
(6) New starting compound: Aminoimidazole ribotide <=> 4-Amino-2-methyl-5-(phosphooxymethyl)pyrimidine. Aminoimidazole ribotide + S-Adenosyl-L-methionine <=> 4-Amino-2-methyl-5-(phosphooxymethyl)pyrimidine + 5'-Deoxyadenosine + L-Methionine + Formate + CO (R03472, EC 4.1.99.17). Catalysed by phosphomethylpyrimidine synthase: thiC (Blut17040_01960).
(7) 4-Amino-2-methyl-5-(phosphooxymethyl)pyrimidine <=> 4-Amino-5-hydroxymethyl-2-methylpyrimidine diphosphate. Reaction R04509 (thiD), as in step 3 of reaction sequence 18.
(8) 4-Amino-5-hydroxymethyl-2-methylpyrimidine diphosphate + 2-(2-Carboxy-4-methylthiazol-5-yl)ethyl phosphate <=> Thiamin monophosphate. 4-Amino-5-hydroxymethyl-2-methylpyrimidine diphosphate + 2-(2-Carboxy-4-methylthiazol-5-yl)ethyl phosphate <=> Thiamin monophosphate + Diphosphate + CO2 (R10712, EC 2.5.1.3). Catalysed by thiamine-phosphate pyrophosphorylase: Blut17040_26410, thiE.
(9) Thiamin monophosphate <=> Thiamin diphosphate. Reaction R00617.

Reaction sequence 39 (genes listed for only part of it):
(1) CO2 <=> CO. CO + H2O + 2 Oxidized ferredoxin <=> CO2 + 2 Reduced ferredoxin + 2 H+ (R07157, EC 1.2.7.4). Catalysed by anaerobic carbon-monoxide dehydrogenase catalytic subunit: cooS (Blut17040_19240).
(2) From the substrate of step 1: CO2 <=> Formate. Reaction R00134 or R12754.
(3) Formate + Tetrahydrofolate <=> 10-Formyltetrahydrofolate. Reaction R00943 (Blut17040_03590, Blut17040_19150), as in step 4 of reaction sequence 14.
(4) 10-Formyltetrahydrofolate <=> 5,10-Methenyltetrahydrofolate. Reaction R01655 (Blut17040_19130, Blut17040_19140), as in step 3 of reaction sequence 14.
(5) 5,10-Methenyltetrahydrofolate <=> 5,10-Methylenetetrahydrofolate. Reaction R01220 (Blut17040_19130), as in step 2 of reaction sequence 14.
(6) 5,10-Methylenetetrahydrofolate <=> 5-Methyltetrahydrofolate. 5-Methyltetrahydrofolate + NAD+ <=> 5,10-Methylenetetrahydrofolate + NADH + H+ (R07168, EC 1.5.1.54). Catalysed by methylenetetrahydrofolate reductase (NADH): metF (Blut17040_19260).

Name of this pathway: Metabolic pathways - Blautia luti
KEGG pathway blui01100
